One subsystem of Path2Models BMID000000142078, a genome-scale metabolic model of Dehalococcoides mccartyi BTF08: 1 reaction and 1 gene.
The model assigns no subsystems; reactions are grouped by the KEGG pathway of their KEGG reaction, so a group may be only a fragment of its pathway. Arrows are two-way because the pipeline did not curate directions.

1. dTTP:alpha-D-glucose-1-phosphate thymidylyltransferase, EC 2.7.7.24, 2.7.7.33
   H(+) + diphosphate(3-) + dTDP-alpha-D-glucose ⇌ H(+) + dTTP(3-) + alpha-D-glucose 1-phosphate(2-)  (intracellular)
   Genes: btf_493
   KEGG R02328

Subsystem: Polyketide sugar unit biosynthesis